Polyamine Metabolism in Shigella dysenteriae M131649
Subsystem of Shigella dysenteriae M131649 SEED model (ModelSEED/ProjectNotebooks), a genome-scale metabolic model of Shigella dysenteriae M131649. It holds 6 reactions and 11 genes.

reaction | equation | compartment | EC | gene rule | PMID
L-Arginine carboxy-lyase | L-Arginine + H+ -> CO2 + Agmatine | cytosol | 4.1.1.19 | peg.1543 or peg.1651 or peg.1654 or peg.3245 or peg.3424 or peg.3599 | -
Agmatine amidinohydrolase | H2O + Agmatine <-> Urea + Putrescine | cytosol | 3.5.3.11 | peg.3417 | -
S-Adenosylmethioninamine:putrescine 3-aminopropyltransferase | Putrescine + S-Adenosylmethioninamine <-> H+ + 5-Methylthioadenosine + Spermidine | cytosol | 2.5.1.16 | peg.4328 | -
Methylthioadenosine methylthioribohydrolase | H2O + 5-Methylthioadenosine <-> Adenine + 5-Methylthio-D-ribose | cytosol | 3.2.2.9 | peg.300 | -
S-Adenosyl-L-methionine carboxy-lyase | S-Adenosyl-L-methionine + H+ -> CO2 + S-Adenosylmethioninamine | cytosol | 4.1.1.50 | peg.4329 | -
L-Ornithine carboxy-lyase | Ornithine + H+ -> CO2 + Putrescine | cytosol | 4.1.1.17 | peg.3449 | -